AGORA2 Streptococcus salivarius JIM8777: Purine synthesis
Organism: Streptococcus salivarius JIM8777
11 reactions and 10 genes.

reaction | equation | compartment | EC | gene rule | PMID
adenylsuccinate lyase | N6-(1,2-Dicarboxyethyl)-AMP ⇌ AMP + Fumarate | cytosol | 4.3.2.2 | 347253.5.peg.39 | -
adenylosuccinate lyase | (S)-2-[5-Amino-1-(5-phospho-D-ribosyl)imidazole-4-carboxamido]succinate ⇌ 5-Amino-1-(5-Phospho-D-ribosyl)imidazole-4-carboxamide + Fumarate | cytosol | 4.3.2.2 | 347253.5.peg.39 | -
Phosphoribosylaminoimidazolecarboxamide Formyltransferase | 10-Formyltetrahydrofolate + 5-Amino-1-(5-Phospho-D-ribosyl)imidazole-4-carboxamide ⇌ 5-Formamido-1-(5-phospho-D-ribosyl)imidazole-4-carboxamide + 5,6,7,8-Tetrahydrofolate | cytosol | 2.1.2.3 | 347253.5.28_12.peg | -
IMP Cyclohydrolase | H2O + IMP ⇌ 5-Formamido-1-(5-phospho-D-ribosyl)imidazole-4-carboxamide | cytosol | 2.1.2.3, 3.5.4.10 | 347253.5.28_12.peg | -
Glutamine Phosphoribosyldiphosphate Amidotransferase | L-glutamine + H2O + 5-Phospho-alpha-D-ribose 1-diphosphate → L-glutamate + Diphosphate + 5-Phospho-beta-D-ribosylamine | cytosol | 2.4.2.14 | 347253.5.24.peg | -
phosphoribosylglycinamide synthetase | ATP + Glycine + 5-Phospho-beta-D-ribosylamine → ADP + N1-(5-Phospho-D-ribosyl)glycinamide + H+ + phosphate | cytosol | 6.3.4.13 | 347253.5.34.peg | -
phosphoribosylglycinamide formyltransferase, irreversible | 10-Formyltetrahydrofolate + N1-(5-Phospho-D-ribosyl)glycinamide → N2-Formyl-N1-(5-phospho-D-ribosyl)glycinamide + H+ + 5,6,7,8-Tetrahydrofolate | cytosol | 2.1.2.2 | 347253.5.26_3.peg | -
Phosphoribosylformylglycinamidine Synthase | ATP + N2-Formyl-N1-(5-phospho-D-ribosyl)glycinamide + L-glutamine + H2O → ADP + 2-(Formamido)-N1-(5-phospho-D-ribosyl)acetamidine + L-glutamate + H+ + phosphate | cytosol | 6.3.5.3 | 347253.5.23_5_6.peg or 347253.5.23_5_6.peg | -
phosphoribosylaminoimidazole synthase | ATP + 2-(Formamido)-N1-(5-phospho-D-ribosyl)acetamidine → ADP + 5-amino-1-(5-phospho-D-ribosyl)imidazole + 2 H+ + phosphate | cytosol | 6.3.3.1 | 347253.5.25_8.peg | -
Phosphoribosylaminoimidazole carboxylase | 5-amino-1-(5-phospho-D-ribosyl)imidazole + ATP + Bicarbonate → 5-amino-1-(5-phospho-D-ribosyl)imidazole-4-carboxylate + ADP + H+ + phosphate | cytosol | 4.1.1.21 | 347253.5.35_22.peg or 347253.5.36_9.peg | -
phosphoribosylaminoimidazolesuccinocarboxamide synthase | 5-amino-1-(5-phospho-D-ribosyl)imidazole-4-carboxylate + L-aspartate + ATP → (S)-2-[5-Amino-1-(5-phospho-D-ribosyl)imidazole-4-carboxamido]succinate + ADP + H+ + phosphate | cytosol | 6.3.2.6 | 347253.5.22_10.peg | -

Genes: 347253.5.peg.39, 347253.5.28_12.peg, 347253.5.35_22.peg, 347253.5.36_9.peg, 347253.5.26_3.peg, 347253.5.24.peg, 347253.5.34.peg, 347253.5.25_8.peg, 347253.5.22_10.peg, 347253.5.23_5_6.peg